Pathway: Lysine biosynthesis - Zymomonas mobilis subsp. mobilis ZM4
KEGG pathway zmo00300
Organism: Zymomonas mobilis subsp. mobilis ZM4 (Prokaryotes > Bacteria > Alphaproteobacteria > Zymomonas)
Genes are placed on KEGG's reference pathway by orthology. The organism may not use every step.
Class: Metabolism > Amino acid metabolism

## Lysine biosynthesis, succinyl-DAP pathway, aspartate => lysine (module M00016, complete in this genome)
Step 1: L-Aspartate => 4-Phospho-L-aspartate. ATP + L-Aspartate <=> ADP + 4-Phospho-L-aspartate (R00480, EC 2.7.2.4). Catalysed by aspartate kinase: ZMO1653.
Step 2: 4-Phospho-L-aspartate => L-Aspartate 4-semialdehyde. L-Aspartate 4-semialdehyde + Orthophosphate + NADP+ <=> 4-Phospho-L-aspartate + NADPH + H+ (R02291, EC 1.2.1.11). Catalysed by aspartate-semialdehyde dehydrogenase: ZMO1407.
Step 3: L-Aspartate 4-semialdehyde => (2S,4S)-4-Hydroxy-2,3,4,5-tetrahydrodipicolinate. L-Aspartate 4-semialdehyde + Pyruvate <=> (2S,4S)-4-Hydroxy-2,3,4,5-tetrahydrodipicolinate + H2O (R10147, EC 4.3.3.7). Catalysed by 4-hydroxy-tetrahydrodipicolinate synthase: ZMO0720, ZMO1853.
Step 4: (2S,4S)-4-Hydroxy-2,3,4,5-tetrahydrodipicolinate => 2,3,4,5-Tetrahydrodipicolinate. 2,3,4,5-Tetrahydrodipicolinate + NAD+ + H2O <=> (2S,4S)-4-Hydroxy-2,3,4,5-tetrahydrodipicolinate + NADH + H+ (R04198, EC 1.17.1.8). Catalysed by 4-hydroxy-tetrahydrodipicolinate reductase: ZMO0707. Alternatively: 2,3,4,5-Tetrahydrodipicolinate + NADP+ + H2O <=> (2S,4S)-4-Hydroxy-2,3,4,5-tetrahydrodipicolinate + NADPH + H+ (R04199, EC 1.17.1.8). Catalysed by 4-hydroxy-tetrahydrodipicolinate reductase: ZMO0707.
Step 5: 2,3,4,5-Tetrahydrodipicolinate => N-Succinyl-2-L-amino-6-oxoheptanedioate. Succinyl-CoA + 2,3,4,5-Tetrahydrodipicolinate + H2O <=> CoA + N-Succinyl-2-L-amino-6-oxoheptanedioate (R04365, EC 2.3.1.117). Catalysed by 2,3,4,5-tetrahydropyridine-2,6-dicarboxylate N-succinyltransferase: ZMO0431.
Step 6: N-Succinyl-2-L-amino-6-oxoheptanedioate <=> N-Succinyl-LL-2,6-diaminoheptanedioate. N-Succinyl-LL-2,6-diaminoheptanedioate + 2-Oxoglutarate <=> N-Succinyl-2-L-amino-6-oxoheptanedioate + L-Glutamate (R04475, EC 2.6.1.17). Catalysed by acetylornithine/N-succinyldiaminopimelate aminotransferase: ZMO0408.
Step 7: N-Succinyl-LL-2,6-diaminoheptanedioate => LL-2,6-Diaminoheptanedioate. N-Succinyl-LL-2,6-diaminoheptanedioate + H2O <=> Succinate + LL-2,6-Diaminoheptanedioate (R02734, EC 3.5.1.18). Catalysed by succinyl-diaminopimelate desuccinylase: ZMO1632.
Step 8: LL-2,6-Diaminoheptanedioate <=> meso-2,6-Diaminoheptanedioate (R02735, EC 5.1.1.7). Catalysed by diaminopimelate epimerase: ZMO1072.
Step 9: meso-2,6-Diaminoheptanedioate => L-Lysine. meso-2,6-Diaminoheptanedioate <=> L-Lysine + CO2 (R00451, EC 4.1.1.20). Catalysed by diaminopimelate decarboxylase: ZMO1768.

## Further reactions
* meso-2,6-Diaminoheptanedioate => UDP-N-acetylmuramoyl-L-alanyl-gamma-D-glutamyl-meso-2,6-diaminopimelate. ATP + UDP-N-acetylmuramoyl-L-alanyl-D-glutamate + meso-2,6-Diaminoheptanedioate <=> ADP + Orthophosphate + UDP-N-acetylmuramoyl-L-alanyl-gamma-D-glutamyl-meso-2,6-diaminopimelate (R02788, EC 6.3.2.13). Catalysed by UDP-N-acetylmuramoyl-L-alanyl-D-glutamate--2,6-diaminopimelate ligase: ZMO0826.
* UDP-N-acetylmuramoyl-L-alanyl-gamma-D-glutamyl-meso-2,6-diaminopimelate => UDP-N-acetylmuramoyl-L-alanyl-D-glutamyl-6-carboxy-L-lysyl-D-alanyl-D-alanine. ATP + UDP-N-acetylmuramoyl-L-alanyl-gamma-D-glutamyl-meso-2,6-diaminopimelate + D-Alanyl-D-alanine <=> ADP + Orthophosphate + UDP-N-acetylmuramoyl-L-alanyl-D-glutamyl-6-carboxy-L-lysyl-D-alanyl-D-alanine (R04617, EC 6.3.2.10). Catalysed by UDP-N-acetylmuramoyl-tripeptide--D-alanyl-D-alanine ligase: ZMO0827.
* L-Homoserine <=> L-Aspartate 4-semialdehyde. L-Homoserine + NAD+ <=> L-Aspartate 4-semialdehyde + NADH + H+ (R01773, EC 1.1.1.3). Catalysed by homoserine dehydrogenase: ZMO0483.
* L-Homoserine <=> L-Aspartate 4-semialdehyde. L-Homoserine + NADP+ <=> L-Aspartate 4-semialdehyde + NADPH + H+ (R01775, EC 1.1.1.3). Catalysed by homoserine dehydrogenase: ZMO0483.

## Modules complete in this genome
* Lysine biosynthesis, succinyl-DAP pathway, aspartate => lysine (M00016)
